One subsystem of Gut microbiome atlas model msp_0697, a genome-scale metabolic model of Clostridium sp. CAG:221 (metagenomic species pangenome msp_0697): 5 reactions.
The model file names no subsystems; reactions are grouped by the subsystem or pathway that their identifiers have in BiGG, VMH, KEGG or MetaCyc, so a group may be only a fragment of its pathway.

- H2O + NAD + 2-Chloroethanal → NADH + 2 H+ + Chloroacetic acid in the cytosol. Chloroacetaldehyde:NAD+ oxidoreductase (EC 1.2.1.3), no gene assigned.
- NAD + trans-3-Chloro-2-propene-1-ol ⇌ NADH + H+ + 3-Chloroallyl aldehyde in the cytosol. trans-3-Chloro-2-propene-1-ol:NAD+ oxidoreductase (EC 1.1.1.1), no gene assigned.
- H2O + 3-Chloroallyl aldehyde → 3 H+ + trans-3-Chloroacrylic acid in the cytosol. rxn03552 (EC 1.2.1.3), no gene assigned.
- NAD + cis-3-Chloro-2-propene-1-ol ⇌ NADH + H+ + cis-3-Chloroallyl aldehyde in the cytosol. cis-3-Chloro-2-propene-1-ol:NAD+ oxidoreductase (EC 1.1.1.1), no gene assigned.
- H2O + cis-3-Chloroallyl aldehyde → 3 H+ + cis-3-Chloroacrylic acid in the cytosol. rxn06890 (EC 1.2.1.3), no gene assigned.

Subsystem: Chloroalkane and chloroalkene degradation